modelPP_Inulinase (edkerk/pcSecYeastSpecies): Exchange and demand reactions (part 4 of 4)
Organism: Komagataella phaffii GS115
4392 reactions.

Boundary reactions, cytoplasm, closed by default: PAS_chr3_0054_misfolding; PAS_chr3_0091_misfolding; PAS_chr3_0117_misfolding; PAS_chr3_0194_misfolding; PAS_chr3_0202_misfolding; PAS_chr3_0223_misfolding; PAS_chr3_0335_misfolding; PAS_chr3_0432_misfolding; PAS_chr3_0450_misfolding; PAS_chr3_0457_misfolding; PAS_chr3_0549_misfolding; PAS_chr3_0596_misfolding; PAS_chr3_0672_misfolding; PAS_chr3_0699_misfolding; PAS_chr3_0710_misfolding; PAS_chr3_0748_misfolding; PAS_chr3_0762_misfolding; PAS_chr3_0776_misfolding; PAS_chr3_0898_misfolding; PAS_chr3_1057_misfolding; PAS_chr3_1069_misfolding; PAS_chr3_1083_misfolding; PAS_chr3_1176_misfolding; PAS_chr3_1200_misfolding; PAS_chr4_0041_misfolding; PAS_chr4_0066_misfolding; PAS_chr4_0082_misfolding; PAS_chr4_0094_misfolding; PAS_chr4_0107_misfolding; PAS_chr4_0131_misfolding; PAS_chr4_0139_misfolding; PAS_chr4_0180_misfolding; PAS_chr4_0201_misfolding; PAS_chr4_0208_misfolding; PAS_chr4_0211_misfolding; PAS_chr4_0246_misfolding; PAS_chr4_0267_misfolding; PAS_chr4_0292_misfolding; PAS_chr4_0348_misfolding; PAS_chr4_0374_misfolding; PAS_chr4_0394_misfolding; PAS_chr4_0402_misfolding; PAS_chr4_0412_misfolding; PAS_chr4_0413_misfolding; PAS_chr4_0414_misfolding; PAS_chr4_0456_misfolding; PAS_chr4_0506_misfolding; PAS_chr4_0524_misfolding; PAS_chr4_0528_misfolding; PAS_chr4_0668_misfolding; PAS_chr4_0669_misfolding; PAS_chr4_0776_misfolding; PAS_chr4_0808_misfolding; PAS_chr4_0814_misfolding; PAS_chr4_0982_misfolding.

Boundary reactions, mitochondrion, closed by default: PAS_FragB_0009_misfolding; PAS_FragB_0042_misfolding; PAS_FragB_0053_misfolding; PAS_chr1-1_0047_misfolding; PAS_chr1-1_0050_misfolding; PAS_chr1-1_0124_misfolding; PAS_chr1-1_0129_misfolding; PAS_chr1-1_0169_misfolding; PAS_chr1-1_0191_misfolding; PAS_chr1-1_0200_misfolding; PAS_chr1-1_0202_misfolding; PAS_chr1-1_0212_misfolding; PAS_chr1-1_0233_misfolding; PAS_chr1-1_0241_misfolding; PAS_chr1-1_0243_misfolding; PAS_chr1-1_0315_misfolding; PAS_chr1-1_0322_misfolding; PAS_chr1-1_0392_misfolding; PAS_chr1-1_0432_misfolding; PAS_chr1-1_0475_misfolding; PAS_chr1-1_0484_misfolding; PAS_chr1-3_0024_misfolding; PAS_chr1-3_0052_misfolding; PAS_chr1-3_0070_misfolding; PAS_chr1-3_0094_misfolding; PAS_chr1-3_0104_misfolding; PAS_chr1-3_0185_misfolding; PAS_chr1-3_0190_misfolding; PAS_chr1-3_0194_misfolding; PAS_chr1-3_0210_misfolding; PAS_chr1-3_0220_misfolding; PAS_chr1-3_0238_misfolding; PAS_chr1-3_0244_misfolding; PAS_chr1-3_0250_misfolding; PAS_chr1-3_0269_misfolding; PAS_chr1-3_0271_misfolding; PAS_chr1-4_0019_misfolding; PAS_chr1-4_0039_misfolding; PAS_chr1-4_0058_misfolding; PAS_chr1-4_0071_misfolding; PAS_chr1-4_0104_misfolding; PAS_chr1-4_0124_misfolding; PAS_chr1-4_0207_misfolding; PAS_chr1-4_0215_misfolding; PAS_chr1-4_0243_misfolding; PAS_chr1-4_0254_misfolding; PAS_chr1-4_0299_misfolding; PAS_chr1-4_0313_misfolding; PAS_chr1-4_0371_misfolding; PAS_chr1-4_0420_misfolding; PAS_chr1-4_0423_misfolding; PAS_chr1-4_0425_misfolding; PAS_chr1-4_0445_misfolding; PAS_chr1-4_0458_misfolding; PAS_chr1-4_0465_misfolding; PAS_chr1-4_0468_misfolding; PAS_chr1-4_0487_misfolding; PAS_chr1-4_0514_misfolding; PAS_chr1-4_0558_misfolding; PAS_chr1-4_0575_misfolding; PAS_chr1-4_0593_misfolding; PAS_chr1-4_0615_misfolding; PAS_chr1-4_0632_misfolding; PAS_chr1-4_0675_misfolding; PAS_chr2-1_0089_misfolding; PAS_chr2-1_0090_misfolding; PAS_chr2-1_0111_misfolding; PAS_chr2-1_0120_misfolding; PAS_chr2-1_0123_misfolding; PAS_chr2-1_0166_misfolding; PAS_chr2-1_0168_misfolding; PAS_chr2-1_0197_misfolding; PAS_chr2-1_0226_misfolding; PAS_chr2-1_0230_misfolding; PAS_chr2-1_0238_misfolding; PAS_chr2-1_0344_misfolding; PAS_chr2-1_0359_misfolding; PAS_chr2-1_0363_misfolding; PAS_chr2-1_0383_misfolding; PAS_chr2-1_0396_misfolding; PAS_chr2-1_0400_misfolding; PAS_chr2-1_0456_misfolding; PAS_chr2-1_0530_misfolding; PAS_chr2-1_0673_misfolding; PAS_chr2-1_0698_misfolding; PAS_chr2-1_0716_misfolding; PAS_chr2-1_0760_misfolding; PAS_chr2-1_0763_misfolding; PAS_chr2-1_0786_misfolding; PAS_chr2-1_0853_misfolding; PAS_chr2-1_0856_misfolding; PAS_chr2-1_0862_misfolding; PAS_chr2-1_0864_misfolding; PAS_chr2-2_0111_misfolding; PAS_chr2-2_0119_misfolding; PAS_chr2-2_0127_misfolding; PAS_chr2-2_0165_misfolding; PAS_chr2-2_0168_misfolding; PAS_chr2-2_0209_misfolding; PAS_chr2-2_0235_misfolding; PAS_chr2-2_0245_misfolding; PAS_chr2-2_0278_misfolding; PAS_chr2-2_0283_misfolding; PAS_chr2-2_0294_misfolding; PAS_chr2-2_0303_misfolding; PAS_chr2-2_0366_misfolding; PAS_chr2-2_0380_misfolding; PAS_chr2-2_0407_misfolding; PAS_chr2-2_0462_misfolding; PAS_chr2-2_0492_misfolding; PAS_chr2-2_0496_misfolding; PAS_chr3_0037_misfolding; PAS_chr3_0058_misfolding; PAS_chr3_0059_misfolding; PAS_chr3_0069_misfolding; PAS_chr3_0100_misfolding; PAS_chr3_0104_misfolding; PAS_chr3_0169_misfolding; PAS_chr3_0176_misfolding; PAS_chr3_0181_misfolding; PAS_chr3_0255_misfolding; PAS_chr3_0264_misfolding; PAS_chr3_0365_misfolding; PAS_chr3_0402_misfolding; PAS_chr3_0408_misfolding; PAS_chr3_0424_misfolding; PAS_chr3_0429_misfolding; PAS_chr3_0434_misfolding; PAS_chr3_0460_misfolding; PAS_chr3_0462_misfolding; PAS_chr3_0482_misfolding; PAS_chr3_0570_misfolding; PAS_chr3_0576_misfolding; PAS_chr3_0585_misfolding; PAS_chr3_0615_misfolding; PAS_chr3_0619_misfolding; PAS_chr3_0623_misfolding; PAS_chr3_0631_misfolding; PAS_chr3_0647_misfolding; PAS_chr3_0659_misfolding; PAS_chr3_0703_misfolding; PAS_chr3_0799_misfolding; PAS_chr3_0808_misfolding; PAS_chr3_0819_misfolding; PAS_chr3_0824_misfolding; PAS_chr3_0831_misfolding; PAS_chr3_0845_misfolding; PAS_chr3_0906_misfolding; PAS_chr3_0937_misfolding; PAS_chr3_1012_misfolding.

Boundary reactions, mitochondrion, closed by default: PAS_chr3_1021_misfolding; PAS_chr3_1110_misfolding; PAS_chr3_1111_misfolding; PAS_chr3_1119_misfolding; PAS_chr3_1132_misfolding; PAS_chr3_1188_misfolding; PAS_chr3_1199_misfolding; PAS_chr4_0018_misfolding; PAS_chr4_0101_misfolding; PAS_chr4_0120_misfolding; PAS_chr4_0122_misfolding; PAS_chr4_0138_misfolding; PAS_chr4_0142_misfolding; PAS_chr4_0210_misfolding; PAS_chr4_0213_misfolding; PAS_chr4_0228_misfolding; PAS_chr4_0245_misfolding; PAS_chr4_0248_misfolding; PAS_chr4_0272_misfolding; PAS_chr4_0311_misfolding; PAS_chr4_0416_misfolding; PAS_chr4_0449_misfolding; PAS_chr4_0477_misfolding; PAS_chr4_0511_misfolding; PAS_chr4_0535_misfolding; PAS_chr4_0580_misfolding; PAS_chr4_0587_misfolding; PAS_chr4_0592_misfolding; PAS_chr4_0645_misfolding; PAS_chr4_0688_misfolding; PAS_chr4_0691_misfolding; PAS_chr4_0705_misfolding; PAS_chr4_0733_misfolding; PAS_chr4_0744_misfolding; PAS_chr4_0788_misfolding; PAS_chr4_0795_misfolding; PAS_chr4_0819_misfolding; PAS_chr4_0892_misfolding; PAS_chr4_0960_misfolding; PAS_chr1-4_0091_misfolding; PAS_chr3_0681_misfolding.

Boundary reactions, nucleus, leaves the system: PAS_FragB_0019_misfolding; PAS_chr1-1_0155_misfolding; PAS_chr1-1_0259_misfolding; PAS_chr1-3_0083_misfolding; PAS_chr1-4_0212_misfolding; PAS_chr1-4_0247_misfolding; PAS_chr1-4_0287_misfolding; PAS_chr1-4_0324_misfolding; PAS_chr1-4_0359_misfolding; PAS_chr1-4_0421_misfolding; PAS_chr1-4_0645_misfolding; PAS_chr1-4_0703_misfolding; PAS_chr2-1_0100_misfolding; PAS_chr2-1_0125_misfolding; PAS_chr2-1_0163_misfolding; PAS_chr2-1_0395_misfolding; PAS_chr2-1_0500_misfolding; PAS_chr2-1_0506_misfolding; PAS_chr2-1_0512_misfolding; PAS_chr2-1_0520_misfolding; PAS_chr2-1_0554_misfolding; PAS_chr2-1_0694_misfolding; PAS_chr2-1_0697_misfolding; PAS_chr2-1_0868_misfolding; PAS_chr2-2_0104_misfolding; PAS_chr2-2_0149_misfolding; PAS_chr2-2_0349_misfolding; PAS_chr2-2_0387_misfolding; PAS_chr2-2_0401_misfolding; PAS_chr2-2_0431_misfolding; PAS_chr2-2_0434_misfolding; PAS_chr2-2_0494_misfolding; PAS_chr3_0157_misfolding; PAS_chr3_0244_misfolding; PAS_chr3_0568_misfolding; PAS_chr3_0574_misfolding; PAS_chr3_0651_misfolding; PAS_chr3_0707_misfolding; PAS_chr3_0765_misfolding; PAS_chr3_0942_misfolding; PAS_chr3_1088_misfolding; PAS_chr3_1133_misfolding; PAS_chr4_0178_misfolding; PAS_chr4_0229_misfolding; PAS_chr4_0239_misfolding; PAS_chr4_0269_misfolding; PAS_chr4_0302_misfolding; PAS_chr4_0323_misfolding; PAS_chr4_0419_misfolding; PAS_chr4_0697_misfolding; PAS_chr4_0735_misfolding; PAS_chr4_0906_misfolding; AT250_GQ_6801396_misfolding; PAS_chr2-2_0445_misfolding; PAS_chr3_0538_misfolding; PAS_c121_0005_misfolding; PAS_chr1-1_0004_misfolding; PAS_chr1-1_0022_misfolding; PAS_chr1-1_0046_misfolding; PAS_chr1-1_0058_misfolding; PAS_chr1-1_0061_misfolding; PAS_chr1-1_0065_misfolding; PAS_chr1-1_0088_misfolding; PAS_chr1-1_0179_misfolding; PAS_chr1-1_0187_misfolding; PAS_chr1-1_0291_misfolding; PAS_chr1-1_0292_misfolding; PAS_chr1-1_0331_misfolding; PAS_chr1-1_0335_misfolding; PAS_chr1-1_0349_misfolding; PAS_chr1-1_0377_misfolding; PAS_chr1-1_0414_misfolding; PAS_chr1-1_0443_misfolding; PAS_chr1-3_0056_misfolding; PAS_chr1-3_0110_misfolding; PAS_chr1-3_0112_misfolding; PAS_chr1-3_0123_misfolding; PAS_chr1-3_0188_misfolding; PAS_chr1-3_0228_misfolding; PAS_chr1-3_0272_misfolding; PAS_chr1-4_0211_misfolding; PAS_chr1-4_0276_misfolding; PAS_chr1-4_0277_misfolding; PAS_chr1-4_0285_misfolding; PAS_chr1-4_0311_misfolding; PAS_chr1-4_0319_misfolding; PAS_chr1-4_0356_misfolding; PAS_chr1-4_0403_misfolding; PAS_chr1-4_0493_misfolding; PAS_chr1-4_0539_misfolding; PAS_chr1-4_0592_misfolding; PAS_chr1-4_0640_misfolding; PAS_chr1-4_0642_misfolding; PAS_chr1-4_0664_misfolding; PAS_chr2-1_0030_misfolding; PAS_chr2-1_0234_misfolding; PAS_chr2-1_0245_misfolding; PAS_chr2-1_0378_misfolding; PAS_chr2-1_0481_misfolding; PAS_chr2-1_0592_misfolding; PAS_chr2-1_0606_misfolding; PAS_chr2-1_0655_misfolding; PAS_chr2-1_0680_misfolding; PAS_chr2-1_0709_misfolding; PAS_chr2-1_0725_misfolding; PAS_chr2-1_0781_misfolding; PAS_chr2-1_0861_misfolding; PAS_chr2-1_0863_misfolding; PAS_chr2-2_0045_misfolding; PAS_chr2-2_0055_misfolding; PAS_chr2-2_0099_misfolding; PAS_chr2-2_0129_misfolding; PAS_chr2-2_0130_misfolding; PAS_chr2-2_0196_misfolding; PAS_chr2-2_0242_misfolding; PAS_chr2-2_0379_misfolding; PAS_chr3_0065_misfolding; PAS_chr3_0094_misfolding; PAS_chr3_0110_misfolding; PAS_chr3_0131_misfolding; PAS_chr3_0160_misfolding; PAS_chr3_0207_misfolding; PAS_chr3_0212_misfolding; PAS_chr3_0240_misfolding; PAS_chr3_0268_misfolding; PAS_chr3_0344_misfolding; PAS_chr3_0573_misfolding; PAS_chr3_0683_misfolding; PAS_chr3_0684_misfolding; PAS_chr3_0722_misfolding; PAS_chr3_0738_misfolding; PAS_chr3_0757_misfolding; PAS_chr3_0782_misfolding; PAS_chr3_0785_misfolding; PAS_chr3_0818_misfolding; PAS_chr3_0846_misfolding; PAS_chr3_0903_misfolding; PAS_chr3_0991_misfolding; PAS_chr3_1036_misfolding; PAS_chr3_1041_misfolding; PAS_chr3_1103_misfolding; PAS_chr3_1118_misfolding; PAS_chr3_1129_misfolding; PAS_chr4_0030_misfolding; PAS_chr4_0105_misfolding; PAS_chr4_0185_misfolding; PAS_chr4_0231_misfolding; PAS_chr4_0258_misfolding; PAS_chr4_0278_misfolding; PAS_chr4_0299_misfolding.

Boundary reactions, nucleus, leaves the system: PAS_chr4_0423_misfolding; PAS_chr4_0464_misfolding; PAS_chr4_0512_misfolding; PAS_chr4_0547_misfolding; PAS_chr4_0661_misfolding; PAS_chr4_0667_misfolding; PAS_chr4_0701_misfolding; PAS_chr4_0716_misfolding; PAS_chr4_0717_misfolding; PAS_chr4_0728_misfolding; PAS_chr4_0742_misfolding; PAS_chr4_0750_misfolding; PAS_chr4_0761_misfolding; PAS_chr4_0803_misfolding; PAS_chr4_0831_misfolding; PAS_chr4_0872_misfolding; PAS_chr4_0901_misfolding; PAS_chr4_0930_misfolding; PAS_chr4_0952_misfolding; PAS_chr4_0966_misfolding.

Boundary reactions, endoplasmic reticulum, leaves the system: PAS_FragB_0040_OG_M1_M9_misfolding_acc; PAS_c034_0024_misfolding_acc; PAS_c034_0025_misfolding_acc; PAS_c034_0037_M9_misfolding_acc; PAS_c121_0002_M9_misfolding_acc; PAS_chr1-1_0002_misfolding_acc; PAS_chr1-1_0009_M9_misfolding_acc; PAS_chr1-1_0013_misfolding_acc; PAS_chr1-1_0028_misfolding_acc; PAS_chr1-1_0030_M9_misfolding_acc; PAS_chr1-1_0044_OG_M1_M9_misfolding_acc; PAS_chr1-1_0063_misfolding_acc; PAS_chr1-1_0069_OG_M1_M9_misfolding_acc; PAS_chr1-1_0081_misfolding_acc; PAS_chr1-1_0103_OG_M1_M9_misfolding_acc; PAS_chr1-1_0117_misfolding_acc; PAS_chr1-1_0127_M9_misfolding_acc; PAS_chr1-1_0158_misfolding_acc; PAS_chr1-1_0172_DSB_misfolding_acc; PAS_chr1-1_0203_M9_misfolding_acc; PAS_chr1-1_0215_misfolding_acc; PAS_chr1-1_0220_OG_M1_M9_misfolding_acc; PAS_chr1-1_0286_misfolding_acc; PAS_chr1-1_0287_M9_misfolding_acc; PAS_chr1-1_0341_M9_misfolding_acc; PAS_chr1-1_0354_misfolding_acc; PAS_chr1-1_0358_misfolding_acc; PAS_chr1-1_0391_misfolding_acc; PAS_chr1-1_0393_misfolding_acc; PAS_chr1-1_0395_M9_misfolding_acc; PAS_chr1-1_0401_misfolding_acc; PAS_chr1-1_0411_misfolding_acc; PAS_chr1-1_0418_M9_misfolding_acc; PAS_chr1-1_0420_M9_misfolding_acc; PAS_chr1-1_0428_M9_misfolding_acc; PAS_chr1-1_0447_DSB_OG_M1_M9_misfolding_acc; PAS_chr1-1_0459_GPI_G6_misfolding_acc; PAS_chr1-1_0498_OG_M1_misfolding_acc; PAS_chr1-3_0066_M9_misfolding_acc; PAS_chr1-3_0081_misfolding_acc; PAS_chr1-3_0117_misfolding_acc; PAS_chr1-3_0138_M9_misfolding_acc; PAS_chr1-3_0153_M9_misfolding_acc; PAS_chr1-3_0156_OG_M1_M9_misfolding_acc; PAS_chr1-3_0212_OG_M1_misfolding_acc; PAS_chr1-3_0218_misfolding_acc; PAS_chr1-3_0225_OG_M1_M9_misfolding_acc; PAS_chr1-3_0226_GPI_G6_M9_misfolding_acc; PAS_chr1-3_0235_misfolding_acc; PAS_chr1-3_0248_misfolding_acc; PAS_chr1-3_0251_misfolding_acc; PAS_chr1-3_0273_misfolding_acc; PAS_chr1-4_0017_OG_M1_M9_misfolding_acc; PAS_chr1-4_0050_M9_misfolding_acc; PAS_chr1-4_0064_GPI_G6_M9_misfolding_acc; PAS_chr1-4_0080_M9_misfolding_acc; PAS_chr1-4_0090_OG_M1_M9_misfolding_acc; PAS_chr1-4_0093_M9_misfolding_acc; PAS_chr1-4_0149_OG_M1_misfolding_acc; PAS_chr1-4_0187_misfolding_acc; PAS_chr1-4_0194_M9_misfolding_acc; PAS_chr1-4_0233_M9_misfolding_acc; PAS_chr1-4_0274_OG_M1_M9_misfolding_acc; PAS_chr1-4_0325_misfolding_acc; PAS_chr1-4_0367_misfolding_acc; PAS_chr1-4_0381_OG_M1_M9_misfolding_acc; PAS_chr1-4_0394_OG_M1_M9_misfolding_acc; PAS_chr1-4_0417_M9_misfolding_acc; PAS_chr1-4_0426_M9_misfolding_acc; PAS_chr1-4_0441_M9_misfolding_acc; PAS_chr1-4_0448_misfolding_acc; PAS_chr1-4_0470_misfolding_acc; PAS_chr1-4_0475_misfolding_acc; PAS_chr1-4_0479_misfolding_acc; PAS_chr1-4_0601_M9_misfolding_acc; PAS_chr1-4_0617_M9_misfolding_acc; PAS_chr1-4_0619_M9_misfolding_acc; PAS_chr1-4_0673_misfolding_acc; PAS_chr1-4_0685_M9_misfolding_acc; PAS_chr1-4_0696_M9_misfolding_acc; PAS_chr2-1_0049_M9_misfolding_acc; PAS_chr2-1_0055_OG_M1_misfolding_acc; PAS_chr2-1_0057_M9_misfolding_acc; PAS_chr2-1_0065_M9_misfolding_acc; PAS_chr2-1_0072_misfolding_acc; PAS_chr2-1_0103_DSB_M9_misfolding_acc; PAS_chr2-1_0129_OG_M1_misfolding_acc; PAS_chr2-1_0140_OG_M1_misfolding_acc; PAS_chr2-1_0199_misfolding_acc; PAS_chr2-1_0212_M9_misfolding_acc; PAS_chr2-1_0235_M9_misfolding_acc; PAS_chr2-1_0256_M9_misfolding_acc; PAS_chr2-1_0257_GPI_G6_OG_M1_M9_misfolding_acc; PAS_chr2-1_0263_M9_misfolding_acc; PAS_chr2-1_0279_misfolding_acc; PAS_chr2-1_0280_OG_M1_M9_misfolding_acc; PAS_chr2-1_0303_misfolding_acc; PAS_chr2-1_0307_M9_misfolding_acc; PAS_chr2-1_0409_misfolding_acc; PAS_chr2-1_0419_OG_M1_M9_misfolding_acc; PAS_chr2-1_0423_misfolding_acc; PAS_chr2-1_0454_misfolding_acc; PAS_chr2-1_0466_M9_misfolding_acc; PAS_chr2-1_0489_OG_M1_M9_misfolding_acc; PAS_chr2-1_0498_M9_misfolding_acc; PAS_chr2-1_0549_M9_misfolding_acc; PAS_chr2-1_0580_M9_misfolding_acc; PAS_chr2-1_0659_M9_misfolding_acc; PAS_chr2-1_0661_misfolding_acc; PAS_chr2-1_0687_M9_misfolding_acc; PAS_chr2-1_0692_M9_misfolding_acc; PAS_chr2-1_0695_M9_misfolding_acc; PAS_chr2-1_0727_M9_misfolding_acc; PAS_chr2-1_0739_M9_misfolding_acc; PAS_chr2-1_0751_M9_misfolding_acc; PAS_chr2-1_0753_DSB_M9_misfolding_acc; PAS_chr2-1_0759_M9_misfolding_acc; PAS_chr2-1_0778_M9_misfolding_acc; PAS_chr2-1_0787_OG_M1_M9_misfolding_acc; PAS_chr2-1_0794_DSB_misfolding_acc; PAS_chr2-1_0807_M9_misfolding_acc; PAS_chr2-1_0850_DSB_misfolding_acc; PAS_chr2-1_0878_M9_misfolding_acc; PAS_chr2-2_0009_misfolding_acc; PAS_chr2-2_0017_M9_misfolding_acc; PAS_chr2-2_0021_misfolding_acc; PAS_chr2-2_0035_misfolding_acc; PAS_chr2-2_0036_M9_misfolding_acc; PAS_chr2-2_0039_M9_misfolding_acc; PAS_chr2-2_0044_misfolding_acc; PAS_chr2-2_0048_DSB_OG_M1_misfolding_acc; PAS_chr2-2_0063_misfolding_acc; PAS_chr2-2_0065_misfolding_acc; PAS_chr2-2_0076_M9_misfolding_acc; PAS_chr2-2_0084_OG_M1_M9_misfolding_acc; PAS_chr2-2_0092_misfolding_acc; PAS_chr2-2_0094_OG_M1_misfolding_acc; PAS_chr2-2_0101_misfolding_acc; PAS_chr2-2_0105_OG_M1_misfolding_acc; PAS_chr2-2_0107_M9_misfolding_acc; PAS_chr2-2_0125_OG_M1_misfolding_acc; PAS_chr2-2_0160_GPI_G6_M9_misfolding_acc; PAS_chr2-2_0169_misfolding_acc; PAS_chr2-2_0193_M9_misfolding_acc; PAS_chr2-2_0201_M9_misfolding_acc; PAS_chr2-2_0220_OG_M1_misfolding_acc; PAS_chr2-2_0230_OG_M1_M9_misfolding_acc; PAS_chr2-2_0252_misfolding_acc; PAS_chr2-2_0266_misfolding_acc; PAS_chr2-2_0286_M9_misfolding_acc.

Boundary reactions, endoplasmic reticulum, leaves the system: PAS_chr2-2_0290_M9_misfolding_acc; PAS_chr2-2_0293_OG_M1_misfolding_acc; PAS_chr2-2_0330_M9_misfolding_acc; PAS_chr2-2_0346_GPI_G6_misfolding_acc; PAS_chr2-2_0355_misfolding_acc; PAS_chr2-2_0357_misfolding_acc; PAS_chr2-2_0391_M9_misfolding_acc; PAS_chr2-2_0481_OG_M1_M9_misfolding_acc; PAS_chr3_0018_OG_M1_M9_misfolding_acc; PAS_chr3_0022_OG_M1_M9_misfolding_acc; PAS_chr3_0024_M9_misfolding_acc; PAS_chr3_0036_M9_misfolding_acc; PAS_chr3_0040_misfolding_acc; PAS_chr3_0053_OG_M1_M9_misfolding_acc; PAS_chr3_0072_misfolding_acc; PAS_chr3_0073_OG_M1_misfolding_acc; PAS_chr3_0099_OG_M1_misfolding_acc; PAS_chr3_0107_OG_M1_misfolding_acc; PAS_chr3_0124_OG_M1_M9_misfolding_acc; PAS_chr3_0177_misfolding_acc; PAS_chr3_0184_OG_M1_M9_misfolding_acc; PAS_chr3_0198_misfolding_acc; PAS_chr3_0215_misfolding_acc; PAS_chr3_0218_misfolding_acc; PAS_chr3_0222_OG_M1_misfolding_acc; PAS_chr3_0236_misfolding_acc; PAS_chr3_0252_M9_misfolding_acc; PAS_chr3_0271_misfolding_acc; PAS_chr3_0282_misfolding_acc; PAS_chr3_0291_GPI_G6_misfolding_acc; PAS_chr3_0305_misfolding_acc; PAS_chr3_0306_GPI_G6_misfolding_acc; PAS_chr3_0317_OG_M1_misfolding_acc; PAS_chr3_0357_M9_misfolding_acc; PAS_chr3_0368_OG_M1_M9_misfolding_acc; PAS_chr3_0369_GPI_G6_misfolding_acc; PAS_chr3_0371_M9_misfolding_acc; PAS_chr3_0386_misfolding_acc; PAS_chr3_0409_OG_M1_misfolding_acc; PAS_chr3_0425_M9_misfolding_acc; PAS_chr3_0428_DSB_misfolding_acc; PAS_chr3_0440_M9_misfolding_acc; PAS_chr3_0454_OG_M1_M9_misfolding_acc; PAS_chr3_0467_GPI_G6_M9_misfolding_acc; PAS_chr3_0489_misfolding_acc; PAS_chr3_0507_M9_misfolding_acc; PAS_chr3_0511_M9_misfolding_acc; PAS_chr3_0535_M9_misfolding_acc; PAS_chr3_0552_M9_misfolding_acc; PAS_chr3_0561_M9_misfolding_acc; PAS_chr3_0579_M9_misfolding_acc; PAS_chr3_0597_misfolding_acc; PAS_chr3_0602_misfolding_acc; PAS_chr3_0620_misfolding_acc; PAS_chr3_0649_M9_misfolding_acc; PAS_chr3_0674_M9_misfolding_acc; PAS_chr3_0733_OG_M1_M9_misfolding_acc; PAS_chr3_0735_misfolding_acc; PAS_chr3_0741_M9_misfolding_acc; PAS_chr3_0745_DSB_misfolding_acc; PAS_chr3_0756_M9_misfolding_acc; PAS_chr3_0763_misfolding_acc; PAS_chr3_0769_OG_M1_M9_misfolding_acc; PAS_chr3_0821_misfolding_acc; PAS_chr3_0822_M9_misfolding_acc; PAS_chr3_0859_misfolding_acc; PAS_chr3_0882_M9_misfolding_acc; PAS_chr3_0891_misfolding_acc; PAS_chr3_0907_OG_M1_misfolding_acc; PAS_chr3_0911_OG_M1_misfolding_acc; PAS_chr3_0916_M9_misfolding_acc; PAS_chr3_0922_M9_misfolding_acc; PAS_chr3_0929_M9_misfolding_acc; PAS_chr3_0939_misfolding_acc; PAS_chr3_0944_OG_M1_misfolding_acc; PAS_chr3_0957_misfolding_acc; PAS_chr3_0999_OG_M1_M9_misfolding_acc; PAS_chr3_1011_DSB_misfolding_acc; PAS_chr3_1033_OG_M1_misfolding_acc; PAS_chr3_1040_misfolding_acc; PAS_chr3_1093_M9_misfolding_acc; PAS_chr3_1099_M9_misfolding_acc; PAS_chr3_1127_M9_misfolding_acc; PAS_chr3_1142_misfolding_acc; PAS_chr3_1162_misfolding_acc; PAS_chr3_1201_misfolding_acc; PAS_chr3_1236_GPI_G6_misfolding_acc; PAS_chr3_1250_misfolding_acc; PAS_chr4_0005_M9_misfolding_acc; PAS_chr4_0008_M9_misfolding_acc; PAS_chr4_0021_M9_misfolding_acc; PAS_chr4_0052_M9_misfolding_acc; PAS_chr4_0055_misfolding_acc; PAS_chr4_0063_M9_misfolding_acc; PAS_chr4_0111_M9_misfolding_acc; PAS_chr4_0149_M9_misfolding_acc; PAS_chr4_0153_GPI_G6_M9_misfolding_acc; PAS_chr4_0198_M9_misfolding_acc; PAS_chr4_0254_M9_misfolding_acc; PAS_chr4_0259_misfolding_acc; PAS_chr4_0264_misfolding_acc; PAS_chr4_0283_M9_misfolding_acc; PAS_chr4_0284_DSB_misfolding_acc; PAS_chr4_0287_M9_misfolding_acc; PAS_chr4_0342_M9_misfolding_acc; PAS_chr4_0347_misfolding_acc; PAS_chr4_0355_DSB_misfolding_acc; PAS_chr4_0368_misfolding_acc; PAS_chr4_0398_misfolding_acc; PAS_chr4_0422_DSB_M9_misfolding_acc; PAS_chr4_0439_OG_M1_misfolding_acc; PAS_chr4_0450_M9_misfolding_acc; PAS_chr4_0451_M9_misfolding_acc; PAS_chr4_0465_M9_misfolding_acc; PAS_chr4_0471_M9_misfolding_acc; PAS_chr4_0488_M9_misfolding_acc; PAS_chr4_0508_M9_misfolding_acc; PAS_chr4_0514_M9_misfolding_acc; PAS_chr4_0544_M9_misfolding_acc; PAS_chr4_0579_M9_misfolding_acc; PAS_chr4_0598_misfolding_acc; PAS_chr4_0610_GPI_G6_misfolding_acc; PAS_chr4_0621_M9_misfolding_acc; PAS_chr4_0652_OG_M1_M9_misfolding_acc; PAS_chr4_0662_OG_M1_M9_misfolding_acc; PAS_chr4_0692_M9_misfolding_acc; PAS_chr4_0712_OG_M1_misfolding_acc; PAS_chr4_0732_M9_misfolding_acc; PAS_chr4_0737_OG_M1_M9_misfolding_acc; PAS_chr4_0743_M9_misfolding_acc; PAS_chr4_0777_M9_misfolding_acc; PAS_chr4_0780_misfolding_acc; PAS_chr4_0784_M9_misfolding_acc; PAS_chr4_0806_M9_misfolding_acc; PAS_chr4_0830_OG_M1_M9_misfolding_acc; PAS_chr4_0836_misfolding_acc; PAS_chr4_0840_misfolding_acc; PAS_chr4_0874_misfolding_acc; PAS_chr4_0877_M9_misfolding_acc; PAS_chr4_0953_GPI_G6_misfolding_acc; PAS_chr4_0994_M9_misfolding_acc; sec_BIP_NEFS_complex; sec_PDI1_ERV2_Ero1p_complex; sec_Pdi1p_complex; sec_Mnl1p_Pdi1p_complex; sec_pdi1p_ero1p_complex; sec_acc_Kar2p_complex; AT250_GQ_6800866_misfolding; AT250_GQ_6805290_M9_misfolding_acc; PAS_FragB_0027_M9_misfolding_acc.

Boundary reactions, endoplasmic reticulum, leaves the system: PAS_FragB_0071_misfolding_acc; PAS_chr1-1_0011_DSB_misfolding_acc; PAS_chr1-1_0023_misfolding_acc; PAS_chr1-1_0035_misfolding_acc; PAS_chr1-1_0084_OG_M1_misfolding_acc; PAS_chr1-1_0123_OG_M1_M9_misfolding_acc; PAS_chr1-1_0237_misfolding_acc; PAS_chr1-1_0437_GPI_G6_misfolding_acc; PAS_chr1-1_0491_OG_M1_misfolding_acc; PAS_chr1-3_0080_misfolding_acc; PAS_chr1-3_0091_M9_misfolding_acc; PAS_chr1-3_0161_GPI_G6_M9_misfolding_acc; PAS_chr1-3_0202_OG_M1_misfolding_acc; PAS_chr1-3_0209_GPI_G6_misfolding_acc; PAS_chr1-3_0236_M9_misfolding_acc; PAS_chr1-4_0037_M9_misfolding_acc; PAS_chr1-4_0629_OG_M1_M9_misfolding_acc; PAS_chr2-1_0287_OG_M1_M9_misfolding_acc; PAS_chr2-1_0379_M9_misfolding_acc; PAS_chr2-1_0417_OG_M1_M9_misfolding_acc; PAS_chr2-1_0433_misfolding_acc; PAS_chr2-1_0546_misfolding_acc; PAS_chr2-1_0564_misfolding_acc; PAS_chr2-1_0572_M9_misfolding_acc; PAS_chr2-1_0589_M9_misfolding_acc; PAS_chr2-1_0633_misfolding_acc; PAS_chr2-1_0636_M9_misfolding_acc; PAS_chr2-1_0644_misfolding_acc; PAS_chr2-1_0699_M9_misfolding_acc; PAS_chr2-1_0772_M9_misfolding_acc; PAS_chr2-2_0087_misfolding_acc; PAS_chr2-2_0114_misfolding_acc; PAS_chr2-2_0180_M9_misfolding_acc; PAS_chr2-2_0185_misfolding_acc; PAS_chr2-2_0210_misfolding_acc; PAS_chr2-2_0224_OG_M1_misfolding_acc; PAS_chr2-2_0350_GPI_G6_OG_M1_misfolding_acc; PAS_chr2-2_0427_misfolding_acc; PAS_chr2-2_0453_misfolding_acc; PAS_chr2-2_0475_misfolding_acc; PAS_chr3_0197_M9_misfolding_acc; PAS_chr3_0338_DSB_M9_misfolding_acc; PAS_chr3_0343_DSB_M9_misfolding_acc; PAS_chr3_0370_M9_misfolding_acc; PAS_chr3_0475_M9_misfolding_acc; PAS_chr3_0483_M9_misfolding_acc; PAS_chr3_0515_M9_misfolding_acc; PAS_chr3_0685_misfolding_acc; PAS_chr3_0787_OG_M1_M9_misfolding_acc; PAS_chr3_1014_misfolding_acc; PAS_chr3_1018_OG_M1_M9_misfolding_acc; PAS_chr3_1259_M9_misfolding_acc; PAS_chr4_0103_misfolding_acc; PAS_chr4_0156_OG_M1_misfolding_acc; PAS_chr4_0261_GPI_G6_M9_misfolding_acc; PAS_chr4_0395_OG_M1_M9_misfolding_acc; PAS_chr4_0403_misfolding_acc; PAS_chr4_0606_OG_M1_misfolding_acc; PAS_chr4_0775_misfolding_acc; PAS_chr4_0844_DSB_misfolding_acc; PAS_chr1-4_0490_misfolding_acc; PAS_chr3_0290_OG_M1_M9_misfolding_acc; dummyER_DSB_GPI_G6_OG_M1_M9_misfolding_acc; PAS_chr1_Inulinase_OG_M1_M9_misfolding_acc.

Boundary reactions, vacuolar membrane, leaves the system: PAS_chr1-1_0221_misfolding; PAS_chr1-1_0266_misfolding; PAS_chr1-3_0206_misfolding; PAS_chr1-4_0570_misfolding; PAS_chr2-1_0351_misfolding; PAS_chr2-1_0649_misfolding; PAS_chr2-1_0668_misfolding; PAS_chr2-1_0756_misfolding; PAS_chr2-1_0813_misfolding; PAS_chr2-2_0276_misfolding; PAS_chr2-2_0343_misfolding; PAS_chr2-2_0420_misfolding; PAS_chr3_0141_misfolding; PAS_chr3_0226_misfolding; PAS_chr3_0295_misfolding; PAS_chr3_0495_misfolding; PAS_chr3_0519_misfolding; PAS_chr4_0011_misfolding; PAS_chr4_0337_misfolding; PAS_chr4_0674_misfolding; PAS_chr4_0866_misfolding.

Boundary reactions, peroxisome, leaves the system: PAS_chr1-1_0319_misfolding; PAS_chr1-4_0304_misfolding; PAS_chr1-4_0459_misfolding; PAS_chr1-4_0538_misfolding; PAS_chr1-4_0663_misfolding; PAS_chr2-1_0146_misfolding; PAS_chr2-1_0545_misfolding; PAS_chr2-1_0776_misfolding; PAS_chr2-2_0131_misfolding; PAS_chr2-2_0272_misfolding; PAS_chr2-2_0279_misfolding; PAS_chr2-2_0338_misfolding; PAS_chr3_0225_misfolding; PAS_chr3_0578_misfolding; PAS_chr3_0868_misfolding; PAS_chr3_0975_misfolding; PAS_chr4_0152_misfolding; PAS_chr4_0821_misfolding.

Boundary reactions, vacuole, leaves the system: PAS_chr2-1_0242_misfolding; PAS_chr4_0219_misfolding; PAS_chr2-1_0039_misfolding; PAS_chr3_1167_misfolding; PAS_chr3_1229_misfolding.

Boundary reactions, endoplasmic reticulum membrane, leaves the system: sec_SRPC_complex; sec_SRC_complex; sec_SEC61C_complex; sec_SSH1C_complex; sec_SPC_complex; sec_Ssa1_Ydj1_Snl1_complex; sec_SEC61SEC63C_complex; sec_Get1_Get2_complex; sec_GPIR_complex; sec_Bst1p_complex; sec_Per1p_complex; sec_Gup1p_complex; sec_Cwh43p_Las21p_Mcd4p_complex; sec_Ted1p_complex; sec_Pmt2p_Pmt5p_Pmt1p_Pmt6p_Pmt4p_complex; sec_OSTC_complex; sec_Cwh41p_complex; sec_Rot2p_complex; sec_Mns1p_complex; sec_Kar2p_complex; sec_Ubc6p_Ubc7p_Yos9p_Hrd1p_Hrd3p_Der1p_Usa1p_complex; sec_Ubc6p_Ubc7p_Doa10p_complex; sec_Sbh1p_Sss1p_Ssh1p_Cdc48p_Ubx2p_Ufd1p_Npl4p_complex; sec_Ubc6p_Ubc7p_Hrd1p_Hrd3p_Der1p_complex; sec_Sec12p_Sar1p_Sec23p_Sec24p_Emp24p_Erp1p_Erp2p_Erv25p_Bos1p_Bet1p_complex; sec_Sec12p_Sar1p_Shl23p_Lst1p_Emp24p_Erp1p_Erp2p_Erv25p_Bos1p_Bet1p_complex; sec_Sec13p_Sec31p_Sec16p_Sed4p_Sec5p_Sec17p_complex; sec_Sec12p_Sar1p_Sec23p_Sec24p_Bet1p_Bos1p_complex; sec_Sec12p_Sar1p_Shl23p_Lst1p_Bet1p_Bos1p_complex; sec_Sec12p_Sar1p_Sec23p_Sec24p_Erv29p_Bet1p_Bos1p_complex; sec_Sec12p_Sar1p_Shl23p_Lst1p_Erv29p_Bet1p_Bos1p_complex; AT250_GQ_6804378_misfolding.

Boundary reactions, Golgi membrane, leaves the system: sec_Ypt1p_Uso1p_Bet3p_Bet5p_Trs20p_Trs23p_Trs31p_Trs33p_complex; sec_MPOLI_complex; sec_MPoLII_complex; sec_KTR_complex; sec_Mnn2pA_complex; sec_Mnn2pB_complex; sec_Mnn2pC_complex; sec_Arf1p_Gea2p_Rer1p_Erd2p_Cop1p_Sec26p_Sec27p_Sec21p_Ret2p_Sec28p_Ret3p_complex; sec_Rer1p_Ret2p_Cop1p_Sec27p_Sec21p_Bet1p_complex.

Boundary reactions, Golgi, leaves the system: sec_Och1p_complex.